Cardiolipin Biosynthesis CL(i-12:0/18:2(9Z,11Z)/a-25:0/a-13:0)[rac] (SMP0588413)

Organism: Rattus norvegicus
Category: Metabolite Pathway / Metabolic
Propagated by homology from SMP0353593

Reactions among these elements:
1. Dihydroxyacetone phosphate + NADH => Glycerol 3-phosphate + NAD; enzyme: Glycerol-3-phosphate dehydrogenase [NAD(+)], cytoplasmic
2. Isododecanoyl-CoA + Glycerol 3-phosphate => Coenzyme A + LysoPA(i-12:0/0:0); enzyme: Glycerol-3-phosphate acyltransferase
3. LysoPA(i-12:0/0:0) + (9Z,11Z)-Octadecadienoyl-CoA => PA(i-12:0/18:2(9Z,11Z)) + Coenzyme A; enzyme: 1-Acyl-sn-glycerol-3-phosphate acyltransferase epsilon
4. Cytidine triphosphate + PA(i-12:0/18:2(9Z,11Z)) => Pyrophosphate + CDP-DG(i-12:0/18:2(9Z,11Z)); enzyme: Phosphatidate cytidylyltransferase 2
5. CDP-DG(i-12:0/18:2(9Z,11Z)) + Glycerol 3-phosphate => PGP(i-12:0/18:2(9Z,11Z)) + Cytidine monophosphate; enzyme: CDP-diacylglycerol--glycerol-3-phosphate 3-phosphatidyltransferase, mitochondrial

Proteins:
Glycerol-3-phosphate dehydrogenase [NAD(+)], cytoplasmic (Gpd1, Q5I0F4); Phosphatidate cytidylyltransferase 2 (Cds2, Q91XU8); Phosphatidylglycerophosphatase and protein-tyrosine phosphatase 1 (Ptpmt1, P0C089); Glycerol-3-phosphate acyltransferase; 1-Acyl-sn-glycerol-3-phosphate acyltransferase epsilon; CDP-diacylglycerol--glycerol-3-phosphate 3-phosphatidyltransferase, mitochondrial; Cardiolipin synthase

Genes in the diagram:
Gpd1l, Gpat2, Agpat3, Pgs1, Crls1

Metabolites:
(9Z,11Z)-Octadecadienoyl-CoA; CDP-DG(a-25:0/a-13:0); CDP-DG(i-12:0/18:2(9Z,11Z)); Coenzyme A; Cytidine monophosphate; Cytidine triphosphate; Dihydroxyacetone phosphate; Glycerol 3-phosphate; Hydrogen Ion; Isododecanoyl-CoA; LysoPA(i-12:0/0:0); NAD; NADH; PA(i-12:0/18:2(9Z,11Z)); PG(16:0/16:0); PGP(i-12:0/18:2(9Z,11Z)); Phosphate; Pyrophosphate; Water

Summary:
Cardiolipin (CL) is an important component of the inner mitochondrial membrane where it constitutes about 20% of the total lipid composition. It is essential for the optimal function of numerous enzymes that are involved in mitochondrial energy metabolism (Wikipedia). Cardiolipin biosynthesis occurs mainly in the mitochondria, but there also exists an alternative synthesis route for CDP-diacylglycerol that takes place in the endoplasmic reticulum. This second route may supplement this pathway. All membrane-localized enzymes are coloured dark green in the image. First, dihydroxyacetone phosphate (or glycerone phosphate) from glycolysis is used by the cytosolic enzyme glycerol-3-phosphate dehydrogenase [NAD(+)] to synthesize sn-glycerol 3-phosphate. Second, the mitochondrial outer membrane enzyme glycerol-3-phosphate acyltransferase esterifies an acyl-group to the sn-1 position of sn-glycerol 3-phosphate to form 1-acyl-sn-glycerol 3-phosphate (lysophosphatidic acid or LPA). Third, the enzyme 1-acyl-sn-glycerol-3-phosphate acyltransferase converts LPA into phosphatidic acid (PA or 1,2-diacyl-sn-glycerol 3-phosphate) by esterifying an acyl-group to the sn-2 position of the glycerol backbone. PA is then transferred to the inner mitochondrial membrane to continue cardiolipin synthesis. Fourth, magnesium-dependent phosphatidate cytidylyltransferase catalyzes the conversion of PA into CDP-diacylglycerol. Fifth, CDP-diacylglycerol--glycerol-3-phosphate 3-phosphatidyltransferase synthesizes phosphatidylglycerophosphate (PGP). Sixth, phosphatidylglycerophosphatase and protein-tyrosine phosphatase dephosphorylates PGP to form phosphatidylglycerol (PG). Last, cardiolipin synthase catalyzes the synthesis of cardiolipin by transferring a phosphatidyl group from a second CDP-diacylglycerol to PG. It requires a divalent metal cation cofactor.

References:
PMID 15057822, PMID 22673903, PMID 15489334, PMID 15632090